Transport, ABC system in an organism or community that the file does not name
Subsystem of 946_or_mb1_mdr_rdr_dp_mb2_lib_bz_fix (JorgeAEP/JorgeEspejel_MasterThesis), a genome-scale metabolic model of an organism or community that the file does not name. It holds 33 reactions and 40 genes.
The model file names no subsystems; reactions are grouped by the subsystem or pathway that their identifiers have in BiGG, VMH, KEGG or MetaCyc, so a group may be only a fragment of its pathway.

- 4-Aminobutanoate [periplasm] + ATP [cytosol] + H2O [cytosol] → 4-Aminobutanoate [cytosol] + ADP [cytosol] + H+ [cytosol] + Phosphate [cytosol]. GABA transport via ABC system  periplasm, encoded by DJGOON_00041 and DJGOON_00043 and DJGOON_00044 and DJGOON_00278.
- L-alanine-L-glutamate [periplasm] + ATP [cytosol] + H2O [cytosol] → L-alanine-L-glutamate [cytosol] + ADP [cytosol] + H+ [cytosol] + Phosphate [cytosol]. L Alaninylglutamate  LalaLglu  transport via ABC system  periplasm, encoded by (DJGOON_01149 and DJGOON_02202 and DJGOON_02203 and DJGOON_02204 and DJGOON_02205) or (DJGOON_02202 and DJGOON_02203 and DJGOON_02204 and DJGOON_02205 and DJGOON_02561).
- L alaninylhistidine [periplasm] + ATP [cytosol] + H2O [cytosol] → ADP [cytosol] + L alaninylhistidine [cytosol] + H+ [cytosol] + Phosphate [cytosol]. L Alaninylhistidine  Ala His  transport via ABC system  periplasm, encoded by (DJGOON_01149 and DJGOON_02202 and DJGOON_02203 and DJGOON_02204 and DJGOON_02205) or (DJGOON_02202 and DJGOON_02203 and DJGOON_02204 and DJGOON_02205 and DJGOON_02561).
- L alaninylleucine [periplasm] + ATP [cytosol] + H2O [cytosol] → ADP [cytosol] + L alaninylleucine [cytosol] + H+ [cytosol] + Phosphate [cytosol]. L Alaninylleucine  Ala Leu  transport via ABC system  periplasm, encoded by (DJGOON_01149 and DJGOON_02202 and DJGOON_02203 and DJGOON_02204 and DJGOON_02205) or (DJGOON_02202 and DJGOON_02203 and DJGOON_02204 and DJGOON_02205 and DJGOON_02561).
- L alaninylthreonine [periplasm] + ATP [cytosol] + H2O [cytosol] → ADP [cytosol] + L alaninylthreonine [cytosol] + H+ [cytosol] + Phosphate [cytosol]. L Alaninylthreonine  Ala thr  transport via ABC system  periplasm, encoded by (DJGOON_01149 and DJGOON_02202 and DJGOON_02203 and DJGOON_02204 and DJGOON_02205) or (DJGOON_02202 and DJGOON_02203 and DJGOON_02204 and DJGOON_02205 and DJGOON_02561).
- L alaninyltryptophan [periplasm] + ATP [cytosol] + H2O [cytosol] → ADP [cytosol] + L alaninyltryptophan [cytosol] + H+ [cytosol] + Phosphate [cytosol]. L Alaninyltryptophan  Ala Trp  transport via ABC system  periplasm, encoded by (DJGOON_01149 and DJGOON_02202 and DJGOON_02203 and DJGOON_02204 and DJGOON_02205) or (DJGOON_02202 and DJGOON_02203 and DJGOON_02204 and DJGOON_02205 and DJGOON_02561).
- ATP [cytosol] + Beta alanylL alanine [periplasm] + H2O [cytosol] → ADP [cytosol] + Beta alanylL alanine [cytosol] + H+ [cytosol] + Phosphate [cytosol]. Beta alanyl L alanine transport via ABC system  periplasm, encoded by (DJGOON_01149 and DJGOON_02202 and DJGOON_02203 and DJGOON_02204 and DJGOON_02205) or (DJGOON_02202 and DJGOON_02203 and DJGOON_02204 and DJGOON_02205 and DJGOON_02561).
- ATP [cytosol] + Beta alanyl beta alanine [periplasm] + H2O [cytosol] → ADP [cytosol] + Beta alanyl beta alanine [cytosol] + H+ [cytosol] + Phosphate [cytosol]. Beta alanyl beta alanine transport via ABC system  periplasm, encoded by (DJGOON_01149 and DJGOON_02202 and DJGOON_02203 and DJGOON_02204 and DJGOON_02205) or (DJGOON_02202 and DJGOON_02203 and DJGOON_02204 and DJGOON_02205 and DJGOON_02561).
- ATP [cytosol] + Beta alanylL glycine [periplasm] + H2O [cytosol] → ADP [cytosol] + Beta alanylL glycine [cytosol] + H+ [cytosol] + Phosphate [cytosol]. Beta alanyl L glycine transport via ABC system  periplasm, encoded by (DJGOON_01149 and DJGOON_02202 and DJGOON_02203 and DJGOON_02204 and DJGOON_02205) or (DJGOON_02202 and DJGOON_02203 and DJGOON_02204 and DJGOON_02205 and DJGOON_02561).
- ATP [cytosol] + Beta alanylL leucine [periplasm] + H2O [cytosol] → ADP [cytosol] + Beta alanylL leucine [cytosol] + H+ [cytosol] + Phosphate [cytosol]. Beta alanyl L leucine transport via ABC system  periplasm, encoded by (DJGOON_01149 and DJGOON_02202 and DJGOON_02203 and DJGOON_02204 and DJGOON_02205) or (DJGOON_02202 and DJGOON_02203 and DJGOON_02204 and DJGOON_02205 and DJGOON_02561).
- ATP [cytosol] + Beta Alaninamide [periplasm] + H2O [cytosol] → ADP [cytosol] + Beta Alaninamide [cytosol] + H+ [cytosol] + Phosphate [cytosol]. Beta alanyl L alanine transport via ABC system  periplasm, encoded by (DJGOON_01149 and DJGOON_02202 and DJGOON_02203 and DJGOON_02204 and DJGOON_02205) or (DJGOON_02202 and DJGOON_02203 and DJGOON_02204 and DJGOON_02205 and DJGOON_02561).
- ATP [cytosol] + L-Carnosine [periplasm] + H2O [cytosol] → ADP [cytosol] + L-Carnosine [cytosol] + H+ [cytosol] + Phosphate [cytosol]. Carnosine transport via ABC system  periplasm, encoded by (DJGOON_01149 and DJGOON_02202 and DJGOON_02203 and DJGOON_02204 and DJGOON_02205) or (DJGOON_02202 and DJGOON_02203 and DJGOON_02204 and DJGOON_02205 and DJGOON_02561).
- ATP [cytosol] + H2O [cytosol] + D Leucine [periplasm] → ADP [cytosol] + H+ [cytosol] + D Leucine [cytosol] + Phosphate [cytosol]. D leucine transport via ABC system  periplasm, no gene assigned.
- ATP [cytosol] + H2O [cytosol] + D-Lysine [periplasm] → ADP [cytosol] + H+ [cytosol] + D-Lysine [cytosol] + Phosphate [cytosol]. D lysine transport via ABC system  periplasm, encoded by (DJGOON_00604 and DJGOON_05842) or (DJGOON_00604 and DJGOON_00605 and DJGOON_01734) or (DJGOON_00604 and DJGOON_00605 and DJGOON_00606 and DJGOON_01734).
- ATP [cytosol] + Dimethyl sulfone [periplasm] + H2O [cytosol] → ADP [cytosol] + Dimethyl sulfone [cytosol] + H+ [cytosol] + Phosphate [cytosol]. Dimethyl sulfone transport via ABC system  periplasm, encoded by (DJGOON_03690 and DJGOON_04674 and DJGOON_04679) or (DJGOON_05637 and DJGOON_05638 and DJGOON_05639).
- ATP [cytosol] + H2O [cytosol] + D Valine [periplasm] → ADP [cytosol] + H+ [cytosol] + Phosphate [cytosol] + D Valine [cytosol]. D valine transport via ABC system  periplasm, encoded by DJGOON_01494 and DJGOON_02505 and DJGOON_02989 and DJGOON_02990 and DJGOON_04437.
- ATP [cytosol] + L Ectoine [periplasm] + H2O [cytosol] → ADP [cytosol] + L Ectoine [cytosol] + H+ [cytosol] + Phosphate [cytosol]. L ectoine transport via ABC system  periplasm, encoded by DJGOON_01950 and DJGOON_04580.
- ATP [cytosol] + L glycinylglutamine [periplasm] + H2O [cytosol] → ADP [cytosol] + L glycinylglutamine [cytosol] + H+ [cytosol] + Phosphate [cytosol]. L Glycinylglutamine  Gly Gln  transport via ABC system  periplasm, encoded by (DJGOON_01149 and DJGOON_02202 and DJGOON_02203 and DJGOON_02204 and DJGOON_02205) or (DJGOON_02202 and DJGOON_02203 and DJGOON_02204 and DJGOON_02205 and DJGOON_02561).
- ATP [cytosol] + L glycinylglutamate [periplasm] + H2O [cytosol] → ADP [cytosol] + L glycinylglutamate [cytosol] + H+ [cytosol] + Phosphate [cytosol]. L Glycinylglutamate  Gly Glu  transport via ABC system  periplasm, encoded by (DJGOON_01149 and DJGOON_02202 and DJGOON_02203 and DJGOON_02204 and DJGOON_02205) or (DJGOON_02202 and DJGOON_02203 and DJGOON_02204 and DJGOON_02205 and DJGOON_02561).
- ATP [cytosol] + Glycylglycine [periplasm] + H2O [cytosol] → ADP [cytosol] + Glycylglycine [cytosol] + H+ [cytosol] + Phosphate [cytosol]. L Glycinilglycine  Gly Gly  transport via ABC system  periplasm, encoded by (DJGOON_01149 and DJGOON_02202 and DJGOON_02203 and DJGOON_02204 and DJGOON_02205) or (DJGOON_02202 and DJGOON_02203 and DJGOON_02204 and DJGOON_02205 and DJGOON_02561).
- ATP [cytosol] + L Glycinylmethionine [periplasm] + H2O [cytosol] → ADP [cytosol] + L Glycinylmethionine [cytosol] + H+ [cytosol] + Phosphate [cytosol]. L Glycinylmethionine  Gly Met  transport via ABC system  periplasm, encoded by (DJGOON_01149 and DJGOON_02202 and DJGOON_02203 and DJGOON_02204 and DJGOON_02205) or (DJGOON_02202 and DJGOON_02203 and DJGOON_02204 and DJGOON_02205 and DJGOON_02561).
- ATP [cytosol] + Glycylphenylalanine [periplasm] + H2O [cytosol] → ADP [cytosol] + Glycylphenylalanine [cytosol] + H+ [cytosol] + Phosphate [cytosol]. L Glycinilphenylalanin  Gly Phe  transport via ABC system  periplasm, encoded by (DJGOON_01149 and DJGOON_02202 and DJGOON_02203 and DJGOON_02204 and DJGOON_02205) or (DJGOON_02202 and DJGOON_02203 and DJGOON_02204 and DJGOON_02205 and DJGOON_02561).
- ATP [cytosol] + L glycinylserine [periplasm] + H2O [cytosol] → ADP [cytosol] + L glycinylserine [cytosol] + H+ [cytosol] + Phosphate [cytosol]. L Glycinylserine  Gly Ser  transport via ABC system  periplasm, encoded by (DJGOON_01149 and DJGOON_02202 and DJGOON_02203 and DJGOON_02204 and DJGOON_02205) or (DJGOON_02202 and DJGOON_02203 and DJGOON_02204 and DJGOON_02205 and DJGOON_02561).
- ATP [cytosol] + H2O [cytosol] + L histidinylglycine [periplasm] → ADP [cytosol] + H+ [cytosol] + L histidinylglycine [cytosol] + Phosphate [cytosol]. L Histidinylglycine  His Gly  transport via ABC system  periplasm, encoded by (DJGOON_01149 and DJGOON_02202 and DJGOON_02203 and DJGOON_02204 and DJGOON_02205) or (DJGOON_02202 and DJGOON_02203 and DJGOON_02204 and DJGOON_02205 and DJGOON_02561).
- ATP [cytosol] + H2O [cytosol] + L histidinylhistidine [periplasm] → ADP [cytosol] + H+ [cytosol] + L histidinylhistidine [cytosol] + Phosphate [cytosol]. L Histidinylhistidine  His His  transport via ABC system  periplasm, encoded by (DJGOON_01149 and DJGOON_02202 and DJGOON_02203 and DJGOON_02204 and DJGOON_02205) or (DJGOON_02202 and DJGOON_02203 and DJGOON_02204 and DJGOON_02205 and DJGOON_02561).
- ATP [cytosol] + H2O [cytosol] + Leucylleucine [periplasm] → ADP [cytosol] + H+ [cytosol] + Leucylleucine [cytosol] + Phosphate [cytosol]. L leucylleucine  leuleu  transport via ABC system  periplasm, encoded by (DJGOON_01149 and DJGOON_02202 and DJGOON_02203 and DJGOON_02204 and DJGOON_02205) or (DJGOON_02202 and DJGOON_02203 and DJGOON_02204 and DJGOON_02205 and DJGOON_02561).
- N-Carbamoylputrescine [periplasm] + ATP [cytosol] + H2O [cytosol] → N-Carbamoylputrescine [cytosol] + ADP [cytosol] + H+ [cytosol] + Phosphate [cytosol]. Carbamoylputrescine transport via ABC system  periplasm, no gene assigned.
- ATP [cytosol] + H2O [cytosol] + Phenylacetaldehyde [periplasm] → ADP [cytosol] + H+ [cytosol] + Phenylacetaldehyde [cytosol] + Phosphate [cytosol]. Phenylacetaldehyde transport via ABC system  periplasm, encoded by DJGOON_00920 or DJGOON_06360.
- ATP [cytosol] + H2O [cytosol] + Phenylethyl alcohol [periplasm] → ADP [cytosol] + H+ [cytosol] + Phenylethyl alcohol [cytosol] + Phosphate [cytosol]. Phenylethylethanol abc transporter, encoded by DJGOON_00920.
- ATP [cytosol] + H2O [cytosol] + Phenethylamine [periplasm] → ADP [cytosol] + H+ [cytosol] + Phenethylamine [cytosol] + Phosphate [cytosol]. Phenyl ethylamine transport via ABC system  periplasm, encoded by DJGOON_06360.
- ATP [cytosol] + H2O [cytosol] + Siroheme [periplasm] → ADP [cytosol] + H+ [cytosol] + Phosphate [cytosol] + Siroheme [cytosol]. Siroheme transport via ABC system  periplasm to cytosol, encoded by DJGOON_01273.
- ATP [cytosol] + H2O [cytosol] + Urea [periplasm] → ADP [cytosol] + H+ [cytosol] + Phosphate [cytosol] + Urea [cytosol]. Urea transport via ABC system (periplasm), encoded by (DJGOON_04842 and DJGOON_04843 and DJGOON_04844 and DJGOON_04846) or (DJGOON_05810 and DJGOON_05811 and DJGOON_05812 and DJGOON_05813 and DJGOON_05814). Rhea 32803, 32804; MetaNetX MNXR105155.
- ATP [cytosol] + H2O [cytosol] + Pentanesulfonate [periplasm] → ADP [cytosol] + H+ [cytosol] + Pentanesulfonate [cytosol] + Phosphate [cytosol]. Pentanesulfonate transport via ABC system  periplasm, encoded by (DJGOON_03690 and DJGOON_04674 and DJGOON_04679) or (DJGOON_05637 and DJGOON_05638 and DJGOON_05639). MetaNetX MNXR105297.